One subsystem of EMBL GEMs Clostridium cadaveris AGR2141, a genome-scale metabolic model of Clostridium cadaveris AGR2141: 5 reactions and 4 genes.
The model file names no subsystems; reactions are grouped by the subsystem or pathway that their identifiers have in BiGG, VMH, KEGG or MetaCyc, so a group may be only a fragment of its pathway.

1. Allantoinase, EC 3.5.2.5
   Allantoin + H2O -> Allantoate + H+  (cytosol)
   Genes: WP_027637475.1 or WP_035770189.1

2. Carbamate kinase, EC 2.7.2.2
   ATP + CO2 + Ammonium <-> ADP + Carbamoyl phosphate + 2 H+  (cytosol)
   Genes: arcC [WP_027638979_1]

3. Nitric oxide dioxygenase, EC 1.14.12.17
   Nicotinamide adenine dinucleotide - reduced + 2 Nitric oxide + 2 O2 -> H+ + Nicotinamide adenine dinucleotide + 2 Nitrate  (cytosol)
   Genes: WP_035770578.1

4. Nitric oxide dioxygenase, EC 1.14.12.17
   Nicotinamide adenine dinucleotide phosphate - reduced + 2 Nitric oxide + 2 O2 -> H+ + Nicotinamide adenine dinucleotide phosphate + 2 Nitrate  (cytosol)
   Genes: WP_035770578.1

5. Ureidoglycolate hydrolase, EC 3.5.3.19
   2 H+ + H2O + (-)-Ureidoglycolate -> CO2 + Glyoxylate + 2 Ammonium  (cytosol)

Subsystem: Nitrogen metabolism